Exchange and demand reactions in an organism or community that the file does not name
Subsystem of Faecimonas_sp017886705_corn_gapFilled_adapted (ParkinsonLab/Chicken_microbiome), a genome-scale metabolic model of an organism or community that the file does not name. It holds 129 reactions.

Boundary reactions, extracellular space, both ways: Phosphate; Mn2+; Zn2+; Sulfate; Choline; Galactose; L-Proline; Co2+; Xylose; L-Arabinose; fe3; Ca2+; Cu2+; Fe2+; Na+; L-Alanine; Myristic acid; Palmitate; hexadecenoate; ocdca; octadecenoate; K+; Mg; Glycine; D-Mannose; Stachyose; Urea; Cl-; L-Lysine; L-Threonine; L-Methionine; L-Cysteine; L-Tryptophan; L-Isoleucine; L-Valine; L-Leucine; L-Phenylalanine; L-Tyrosine; L-Histidine; L-Arginine; L-Asparagine; L-Glutamate; L-Serine; Thiamin; Riboflavin; PAN; Sucrose; Maltoundecaose; N-Acetyl-D-glucosamine.

Boundary reactions, extracellular space, leaves the system: D-Glucose; Putrescine; Maltose; Ni2+; Spermidine; H2S2O3; BET; Cd2+; D-Fructose; GLUM; H+; L-Inositol; LACT; Amylotriose; Puromycin; L-Fucose; Decanoate; ddca; tetradecenoate; Hexanoate; octanoate; Hg2+; kdo2-lipid a; Maltotetraose; Pb; D-Arabinose; CoA; Maltoheptaose; TRHL; Maltodextrin; Agmatine; GABA; D-Mannitol; beta-Lactose; Lacto-N-biose; Cholate; (5beta,7alpha,12alpha)-7,12-dihydroxy-3-oxocholan-24-oate; H2O; NH3; CO2; O2; 5-Methylthio-D-ribose; Acetate; Propionate; (R)-1,2-Propanediol; 1,2-Propanediol; Acetaldehyde; HCN; DMSO; Methyl sulfide; Ethanol; Formaldehyde; D-Glyceraldehyde; H2O2; H2S; H2; indol; Molybdate; Nitrous oxide; NO; Propanal; (CH3)3NO; MTTL; Methane; CO; Methanol; N2; hn; n-Butanol; Acetone; 1,3-Propanediol; Fumarate; Succinate; Glycolaldehyde; Inosine; GTP; Adenosine; Heme.

Boundary reactions, cytosol, leaves the system: p-Cresol; Biomass.